GintestinalisAssemblageAWB (maureencarey/paradigm): Glycolysis / Gluconeogenesis;Carbon fixation
Organism: an organism or community that the file does not name
3 reactions and 2 genes.
The model file names no subsystems; reactions are grouped by the subsystem or pathway that their identifiers have in BiGG, VMH, KEGG or MetaCyc, so a group may be only a fragment of its pathway.

- 3-Phospho-D-glyceroyl phosphate + ADP -> 3-Phospho-D-glycerate + ATP in the cytoplasm. Phosphoglycerate kinase, mitochondrial (EC 2.7.2.3), encoded by GL50803_90872.
- 3-Phospho-D-glyceroyl phosphate + ADP -> 3-Phospho-D-glycerate + ATP in the cytoplasm. Phosphoglycerate kinase, flagellar (EC 2.7.2.3), encoded by GL50803_90872.
- 3-Phospho-D-glyceroyl phosphate + ADP -> 3-Phospho-D-glycerate + ATP in the cytoplasm. Phosphoglycerate kinase, chloroplast (EC 2.7.2.3), encoded by GL50803_90872-t26_1-p1.